One subsystem of 32022.895 (emmamglass/PATHGENN), a genome-scale metabolic model of Campylobacter jejuni subsp. jejuni: 8 reactions and 7 genes.
The model file names no subsystems; reactions are grouped by the subsystem or pathway that their identifiers have in BiGG, VMH, KEGG or MetaCyc, so a group may be only a fragment of its pathway.
Identifiers like mro:MROS_2219 are KEGG genes, often of other species, which seem to stand in for this genome's matching genes.

reaction | equation | compartment | EC | gene rule | PMID
2-Hydroxybutane-1,2,3-tricarboxylate hydro-lyase | 2-Methylcitrate ⇌ H2O + cis-2-Methylaconitate | cytosol | 4.2.1.79 | mro:MROS_2219 | -
2-Methylisocitrate Dehydratase | cis-2-Methylaconitate + H2O ⇌ Methylisocitrate | cytosol | 4.2.1.99 | cjy:QZ67_00903 | -
2-Hydroxybutyrate:NAD+ oxidoreductase | 2-Hydroxybutyrate + NAD ⇌ NADH + H+ + 2-Oxobutyrate | cytosol | 1.1.1.27 | cjs:CJS3_1209 | -
1-Aminocyclopropane-1-Carboxylate Deaminase | 1-Aminocyclopropane-1-carboxylate + H2O ⇌ NH3 + 2-Oxobutyrate | cytosol | 3.5.99.7, 4.1.99.4- | cje:Cj0600 | -
ATP:propanoate adenyltransferase | Propionate + ATP → Propionyladenylate + PPi | cytosol | 6.2.1.1, 6.2.1.17 | cje:Cj1537c | -
Propionyladenylate:Coa Propionyltransferase | CoA + Propionyladenylate ⇌ AMP + H+ + Propionyl-CoA | cytosol | 6.2.1.1, 6.2.1.17 | cje:Cj1537c | -
PTAALT-RXN | Phosphate + Propionyl-CoA ⇌ CoA + Propionyl phosphate | cytosol | 2.3.1.-, 2.3.1.222, 2.3.1.8 | cjeu:N565_00716 | -
ATP:propanoate phosphotransferase | ATP + Propionate ⇌ Propionyl phosphate + ADP | cytosol | 2.7.2.1, 2.7.2.15 | cjp:A911_03355 | -

Subsystem: Propanoate metabolism